AGORA2 Klebsiella pneumoniae NTUH K2044: Histidine metabolism
Organism: Klebsiella pneumoniae NTUH K2044
20 reactions and 31 genes.
Reactions are grouped by the subsystem they have in other AGORA2 strains.

1. ATP phosphoribosyltransferase (ATPPRT), EC 2.4.2.17
   ATP + 5-Phospho-alpha-D-ribose 1-diphosphate -> Diphosphate + 1-(5-Phosphoribosyl)-ATP  (cytoplasm)
   Genes: 484021.4.3214_1.peg
   MetaNetX MNXR68424

2. phosphoribosyl-ATP pyrophosphatase (PRATPP), EC 3.6.1.31
   H2O + 1-(5-Phosphoribosyl)-ATP -> H+ + Diphosphate + 1-(5-Phosphoribosyl)-AMP  (cytoplasm)
   Genes: 484021.4.3221_5_4.peg
   MetaNetX MNXR4426

3. phosphoribosyl-AMP cyclohydrolase (PRAMPC), EC 3.5.4.19
   H2O + 1-(5-Phosphoribosyl)-AMP -> 1-(5-Phosphoribosyl)-5-[(5-phosphoribosylamino)methylideneamino]imidazole-4-carboxamide  (cytoplasm)
   Genes: 484021.4.3221_5_4.peg
   MetaNetX MNXR4424

4. 1-(5-phosphoribosyl)-5-[(5-phosphoribosylamino)methylideneamino)imidazole-4-carboxamide isomerase (PRMICI), EC 5.3.1.16
   1-(5-Phosphoribosyl)-5-[(5-phosphoribosylamino)methylideneamino]imidazole-4-carboxamide <-> 5-[(5-phospho-1-deoxyribulos-1-ylamino)methylideneamino]-1-(5-phosphoribosyl)imidazole-4-carboxamide  (cytoplasm)
   Genes: 484021.4.3219_6.peg
   MetaNetX MNXR4439

5. Imidazole-glycerol-3-phosphate synthase (IG3PS), EC 2.4.2.-
   L-glutamine + 5-[(5-phospho-1-deoxyribulos-1-ylamino)methylideneamino]-1-(5-phosphoribosyl)imidazole-4-carboxamide -> 5-Amino-1-(5-Phospho-D-ribosyl)imidazole-4-carboxamide + D-erythro-1-(Imidazol-4-yl)glycerol 3-phosphate + L-glutamate + H+  (cytoplasm)
   Genes: 484021.4.3218_7.peg
   MetaNetX MNXR31741

6. imidazoleglycerol-phosphate dehydratase (IGPDH), EC 4.2.1.19
   D-erythro-1-(Imidazol-4-yl)glycerol 3-phosphate -> H2O + 3-(Imidazol-4-yl)-2-oxopropyl phosphate  (cytoplasm)
   Genes: 484021.4.3217_11_8.peg
   MetaNetX MNXR3090

7. Histidinol-phosphate aminotransferase (EC 2.6.1.9) (HSTPTr)
   2-Oxoglutarate + L-Histidinol phosphate <-> L-glutamate + 3-(Imidazol-4-yl)-2-oxopropyl phosphate  (cytoplasm)
   Genes: 484021.4.3216_9.peg
   MetaNetX MNXR31722

8. histidinol-phosphatase (HISTP), EC 3.1.3.15
   H2O + L-Histidinol phosphate -> L-Histidinol + phosphate  (cytoplasm)
   Genes: 484021.4.3217_11_8.peg
   MetaNetX MNXR2969

9. histidinol dehydrogenase (HISTD), EC 1.1.1.23
   H2O + L-Histidinol + 2 NAD+ -> 3 H+ + L-histidine + 2 NADH  (cytoplasm)
   Genes: 484021.4.3215_15.peg
   MetaNetX MNXR2968

10. Histidase (HISD), EC 4.3.1.3
   L-histidine -> Ammonium + Urocanate  (cytoplasm)
   Genes: KP1_RS08250 or WP_012737677.1
   MetaNetX MNXR83116

11. Urocanase (URCN), EC 4.2.1.49
   H2O + Urocanate -> 4-Imidazolone-5-propanoate  (cytoplasm)
   Genes: WP_004151699.1 or KP1_RS08245
   KEGG R02914; MetaNetX MNXR105150

12. Imidazolonepropionase (IZPN), EC 3.5.2.7
   4-Imidazolone-5-propanoate + H2O -> N-Formimidoyl-L-glutamate + H+  (cytoplasm)
   Genes: WP_041168981.1 or KP1_RS08230
   Rhea 23663; KEGG R02288; MetaNetX MNXR100896

13. formimidoylglutamase (FGLU), EC 3.5.3.8
   N-Formimidoyl-L-glutamate + H2O + H+ -> Formamide + L-glutamate  (cytoplasm)
   Genes: KP1_RS08235 or KP1_RS01255
   MetaNetX MNXR33152

14. Glutamate Formimidoyltransferase (GluForTx), EC 2.1.2.5, 4.3.1.4
   N-Formimidoyl-L-glutamate + H+ + 5,6,7,8-Tetrahydrofolate -> 5-Formiminotetrahydrofolate + L-glutamate  (cytoplasm)
   Rhea 15100; KEGG R02287; MetaNetX MNXR100281

15. Histidine Decarboxylase (HISDC), EC 4.1.1.22, 4.1.1.28
   H+ + L-histidine -> CO2 + Histamine  (cytoplasm)
   Genes: KP1_RS00510 or WP_004181636.1
   Rhea 20843; KEGG R01167; MetaNetX MNXR100581

16. L-histidinol:NAD+ oxidoreductase (HISTDOX)
   L-Histidinol + NAD+ <-> H+ + L-Histidinal + NADH  (cytoplasm)
   Genes: WP_009307478.1 or KP1_RS17170 or KP1_RS17170 or WP_009307478.1
   MetaNetX MNXR58251

17. L-histidinal:NAD+ oxidoreductase (HISTLOX)
   H2O + L-Histidinal + NAD+ -> 2 H+ + L-histidine + NADH  (cytoplasm)
   Genes: KP1_RS17170 or WP_009307478.1 or KP1_RS17170 or WP_009307478.1
   MetaNetX MNXR59227

18. Imidazole Acetaldeyde Dehydrogenase (IMACTD), EC 1.2.1.3
   H2O + imidazole-4-acetaldehyde + NAD+ -> 2 H+ + imidazol-4-ylacetate + NADH  (cytoplasm)
   Genes: WP_012737581.1 or WP_004151568.1 or WP_014907690.1 or KP1_RS06880 or WP_014906987.1 or WP_004152003.1 or WP_004190944.1 or KP1_RS19830 or WP_014907057.1
   Rhea 31062; KEGG R04065; MetaNetX MNXR95745

19. iad[c] amidohydrolase (INHINDH), EC 3.5.1.4
   H2O + Indole-3-acetamide -> indole-3-acetate + Ammonium  (cytoplasm)
   Genes: KP1_RS05150 or KP1_RS07545
   MetaNetX MNXR81679

20. N-Formyl-L-aspartate amidohydrolase (NFASPAH)
   H2O + N-Formyl-L-aspartate <-> L-aspartate + Formate  (cytoplasm)
   Genes: WP_002898927.1

Genes: 484021.4.3214_1.peg, KP1_RS08235, KP1_RS01255, KP1_RS08250, WP_012737677.1, KP1_RS00510, WP_004181636.1, 484021.4.3215_15.peg, WP_009307478.1, KP1_RS17170, 484021.4.3217_11_8.peg, 484021.4.3216_9.peg, 484021.4.3218_7.peg, WP_012737581.1, WP_004151568.1, WP_014907690.1, KP1_RS06880, WP_014906987.1, WP_004152003.1, WP_004190944.1, KP1_RS19830, WP_014907057.1, KP1_RS05150, KP1_RS07545, WP_041168981.1, KP1_RS08230, WP_002898927.1, 484021.4.3221_5_4.peg, 484021.4.3219_6.peg, WP_004151699.1, KP1_RS08245